One subsystem of AGORA2 Enterococcus faecium EnGen0375, a genome-scale metabolic model of Enterococcus faecium EnGen0375, version 2.01: 5 reactions and 5 genes.

1. Dimethylallyltranstransferase, EC 2.5.1.1
   Dimethylallyl diphosphate + Isopentenyl diphosphate => Geranyl diphosphate + Diphosphate  (cytosol)
   Genes: unknown genes and I575_RS17120

2. Geranyltranstransferase, EC 2.5.1.10
   Geranyl diphosphate + Isopentenyl diphosphate => Farnesyl diphosphate + Diphosphate  (cytosol)
   Genes: unknown genes and I575_RS17120) or I575_RS17120

3. Farnesyltranstransferase, EC 2.5.1.29
   Farnesyl diphosphate + Isopentenyl diphosphate => 2-trans,6-trans,10-trans-geranylgeranyl diphosphate(3-) + Diphosphate  (cytosol)
   Genes: I575_RS07665 or I575_RS07660

4. Farnesyltranstransferase (Trans, Trans, Cis-Geranylgeranyl Diphosphate-Generating), EC 2.5.1.-
   Farnesyl diphosphate + Isopentenyl diphosphate => Diphosphate + trans,trans,cis-Geranylgeranyl diphosphate  (cytosol)
   Genes: I575_RS09700

5. Squalene epoxidase (nad[c])
   H+ + NADH + O2 + squalene => (S)-2,3-epoxysqualene + H2O + NAD+  (cytosol)
   Genes: E6A31_RS04150 [WP_002298541.1]

Subsystem: Cholesterol metabolism